A KEGG organism pathway
Organism: Vibrio parahaemolyticus O1:Kuk FDA_R31 (Prokaryotes > Bacteria > other Gammaproteobacteria > Vibrio)
Derived from the reference map by orthology, which does not show that the pathway is active here.

## Reaction sequence 1
Step 1: D-Glyceraldehyde 3-phosphate + Pyruvate <=> 1-Deoxy-D-xylulose 5-phosphate. Pyruvate + D-Glyceraldehyde 3-phosphate <=> 1-Deoxy-D-xylulose 5-phosphate + CO2 (R05636, EC 2.2.1.7). Catalysed by 1-deoxy-D-xylulose-5-phosphate synthase: M634_05350.
Step 2: 1-Deoxy-D-xylulose 5-phosphate => 2-C-Methyl-D-erythritol 4-phosphate. 2-C-Methyl-D-erythritol 4-phosphate + NADP+ <=> 1-Deoxy-D-xylulose 5-phosphate + NADPH + H+ (R05688, EC 1.1.1.267). Catalysed by 1-deoxy-D-xylulose-5-phosphate reductoisomerase: M634_13955.
Step 3: 2-C-Methyl-D-erythritol 4-phosphate => 4-(Cytidine 5'-diphospho)-2-C-methyl-D-erythritol. 2-C-Methyl-D-erythritol 4-phosphate + CTP <=> 4-(Cytidine 5'-diphospho)-2-C-methyl-D-erythritol + Diphosphate (R05633, EC 2.7.7.60). Catalysed by 2-C-methyl-D-erythritol 4-phosphate cytidylyltransferase: ispD (M634_15220).
Step 4: 4-(Cytidine 5'-diphospho)-2-C-methyl-D-erythritol => 2-Phospho-4-(cytidine 5'-diphospho)-2-C-methyl-D-erythritol. 4-(Cytidine 5'-diphospho)-2-C-methyl-D-erythritol + ATP <=> 2-Phospho-4-(cytidine 5'-diphospho)-2-C-methyl-D-erythritol + ADP (R05634, EC 2.7.1.148). Catalysed by 4-diphosphocytidyl-2-C-methyl-D-erythritol kinase: ipk (M634_05710).
Step 5: 2-Phospho-4-(cytidine 5'-diphospho)-2-C-methyl-D-erythritol => 2-C-Methyl-D-erythritol 2,4-cyclodiphosphate. 2-Phospho-4-(cytidine 5'-diphospho)-2-C-methyl-D-erythritol <=> 2-C-Methyl-D-erythritol 2,4-cyclodiphosphate + CMP (R05637, EC 4.6.1.12). Catalysed by 2-C-methyl-D-erythritol 2,4-cyclodiphosphate synthase: ispF (M634_15215).
Step 6: 2-C-Methyl-D-erythritol 2,4-cyclodiphosphate => 1-Hydroxy-2-methyl-2-butenyl 4-diphosphate. 2-C-Methyl-D-erythritol 2,4-cyclodiphosphate + 2 Reduced ferredoxin <=> 1-Hydroxy-2-methyl-2-butenyl 4-diphosphate + H2O + 2 Oxidized ferredoxin (R08689, EC 1.17.7.1). Catalysed by (E)-4-hydroxy-3-methylbut-2-enyl-diphosphate synthase: M634_04930. Alternatively: 1-Hydroxy-2-methyl-2-butenyl 4-diphosphate + H2O + Oxidized flavodoxin <=> 2-C-Methyl-D-erythritol 2,4-cyclodiphosphate + Reduced flavodoxin (R10859, EC 1.17.7.3). Catalysed by (E)-4-hydroxy-3-methylbut-2-enyl-diphosphate synthase: M634_04930.
Step 7: 1-Hydroxy-2-methyl-2-butenyl 4-diphosphate => Isopentenyl diphosphate. 1-Hydroxy-2-methyl-2-butenyl 4-diphosphate + 2 Reduced ferredoxin + 2 H+ <=> Isopentenyl diphosphate + 2 Oxidized ferredoxin + H2O (R05884, EC 1.17.7.4). Catalysed by 4-hydroxy-3-methylbut-2-en-1-yl diphosphate reductase: ispH (M634_04560).
Step 8: Isopentenyl diphosphate <=> Dimethylallyl diphosphate (R01123, EC 5.3.3.2). Catalysed by isopentenyl-diphosphate Delta-isomerase: M634_19555.

## Reaction sequence 2 (genes listed for only part of it)
Step 1: Dimethylallyl diphosphate + Isopentenyl diphosphate => Geranyl diphosphate. Dimethylallyl diphosphate + Isopentenyl diphosphate <=> Diphosphate + Geranyl diphosphate (R01658, EC 2.5.1.1). Catalysed by farnesyl diphosphate synthase: M634_05355.
Step 2: Geranyl diphosphate + Isopentenyl diphosphate => trans,trans-Farnesyl diphosphate. Geranyl diphosphate + Isopentenyl diphosphate <=> Diphosphate + trans,trans-Farnesyl diphosphate (R02003, EC 2.5.1.10). Catalysed by farnesyl diphosphate synthase: M634_05355.
Step 3: trans,trans-Farnesyl diphosphate + Isopentenyl diphosphate => Geranylgeranyl diphosphate. Reaction R02061. No gene is listed for this step.

## Further reactions
- Acetyl-CoA <=> Acetoacetyl-CoA. 2 Acetyl-CoA <=> CoA + Acetoacetyl-CoA (R00238, EC 2.3.1.9). Catalysed by acetyl-CoA C-acetyltransferase: M634_20530, M634_20935, M634_23445.
- (S)-3-Hydroxy-3-methylglutaryl-CoA => (R)-Mevalonate. (R)-Mevalonate + CoA + 2 NADP+ <=> (S)-3-Hydroxy-3-methylglutaryl-CoA + 2 NADPH + 2 H+ (R02082, EC 1.1.1.34). Catalysed by hydroxymethylglutaryl-CoA reductase (NADPH): M634_22740.
- trans-Anhydromevalonate 5-phosphate => Isopentenyl phosphate. trans-Anhydromevalonate 5-phosphate <=> Isopentenyl phosphate + CO2 (R12895, EC 4.1.1.126). Catalysed by flavin prenyltransferase: M634_03560.
- 1-Hydroxy-2-methyl-2-butenyl 4-diphosphate => Dimethylallyl diphosphate. Dimethylallyl diphosphate + 2 Oxidized ferredoxin + H2O <=> 1-Hydroxy-2-methyl-2-butenyl 4-diphosphate + 2 Reduced ferredoxin + 2 H+ (R08210, EC 1.17.7.4). Catalysed by 4-hydroxy-3-methylbut-2-en-1-yl diphosphate reductase: ispH.
- trans,trans-Farnesyl diphosphate => di-trans,poly-cis-Undecaprenyl diphosphate. trans,trans-Farnesyl diphosphate + 8 Isopentenyl diphosphate <=> di-trans,poly-cis-Undecaprenyl diphosphate + 8 Diphosphate (R06447, EC 2.5.1.31). Catalysed by undecaprenyl diphosphate synthase: M634_13965.
- trans,trans-Farnesyl diphosphate => all-trans-Octaprenyl diphosphate. trans,trans-Farnesyl diphosphate + 5 Isopentenyl diphosphate <=> all-trans-Octaprenyl diphosphate + 5 Diphosphate (R09248, EC 2.5.1.90). Catalysed by octaprenyl-diphosphate synthase: M634_03615.

Name of this pathway: Terpenoid backbone biosynthesis - Vibrio parahaemolyticus O1:Kuk FDA_R31
KEGG pathway vpf00900
Class: Metabolism > Metabolism of terpenoids and polyketides

Terpenoids, also known as isoprenoids, are a large class of natural products consisting of isoprene (C5) units. There are two biosynthetic pathways, the mevalonate pathway and the non-mevalonate pathway or the MEP/DOXP pathway, for the terpenoid building blocks: isopentenyl diphosphate (IPP) and dimethylallyl diphosphate (DMAPP). The action of prenyltransferases then generates higher-order building blocks: geranyl diphosphate (GPP), farsenyl diphosphate (FPP), and geranylgeranyl diphosphate (GGPP), which are the precursors of monoterpenoids (C10), sesquiterpenoids (C15), and diterpenoids (C20), respectively. Condensation of these building blocks gives rise to the precursors of sterols (C30) and carotenoids (C40). The MEP/DOXP pathway is absent in higher animals and fungi, but in green plants the MEP/DOXP and mevalonate pathways co-exist in separate cellular compartments. The MEP/DOXP pathway, operating in the plastids, is responsible for the formation of essential oil monoterpenes and linalyl acetate, some sesquiterpenes, diterpenes, and carotenoids and phytol. The mevalonate pathway, operating in the cytosol, gives rise to triterpenes, sterols, and most sesquiterpenes.

## Modules complete in this genome
- C10-C20 isoprenoid biosynthesis, bacteria (M00364)
- C5 isoprenoid biosynthesis, non-mevalonate pathway (M00096)
